One subsystem of Phaeodactylum tricornutum CCAP 1055_GCF_000150955.2.seed (wupeng1998/PEAR), a genome-scale metabolic model of Phaeodactylum tricornutum: 13 reactions and 8 genes.
The model file names no subsystems; reactions are grouped by the subsystem or pathway that their identifiers have in BiGG, VMH, KEGG or MetaCyc, so a group may be only a fragment of its pathway.

1. Hexanoyl-CoA:acetyl-CoA C-acyltransferase, EC 2.3.1.16
   Acetyl-CoA + Hexanoyl-CoA ⇌ CoA + 3-Oxooctanoyl-CoA  (cytosol)
   Genes: XP_002180190.1 or XP_002180306.1

2. (S)-Hydroxydecanoyl-CoA hydro-lyase, EC 4.2.1.17, 4.2.1.74
   (S)-Hydroxydecanoyl-CoA ⇌ H2O + (2E)-Decenoyl-CoA  (cytosol)
   Genes: XP_002185363.1 or XP_002185042.1 or XP_002179641.1 or XP_002182878.1 or XP_002184394.1

3. (S)-3-Hydroxydodecanoyl-CoA hydro-lyase, EC 4.2.1.17, 4.2.1.74
   (S)-3-Hydroxydodecanoyl-CoA ⇌ H2O + (2E)-Dodecenoyl-CoA  (cytosol)
   Genes: XP_002185363.1 or XP_002185042.1 or XP_002179641.1 or XP_002182878.1 or XP_002184394.1

4. (S)-3-Hydroxyhexadecanoyl-CoA hydro-lyase, EC 4.2.1.17, 4.2.1.74
   (S)-3-Hydroxyhexadecanoyl-CoA ⇌ H2O + (2E)-Hexadecenoyl-CoA  (cytosol)
   Genes: XP_002185363.1 or XP_002185042.1 or XP_002179641.1 or XP_002182878.1 or XP_002184394.1

5. Octanoyl-CoA:acetyl-CoA C-acyltransferase, EC 2.3.1.16
   Acetyl-CoA + Octanoyl-CoA ⇌ CoA + 3-Oxodecanoyl-CoA  (cytosol)
   Genes: XP_002180190.1 or XP_002180306.1 or XP_002180306.1

6. myristoyl-CoA:acetylCoA C-myristoyltransferase, EC 2.3.1.155, 2.3.1.16
   Acetyl-CoA + Myristoyl-CoA ⇌ CoA + 3-Oxopalmitoyl-CoA  (cytosol)
   Genes: XP_002180190.1 or XP_002180306.1

7. (S)-Hydroxyoctanoyl-CoA hydro-lyase, EC 4.2.1.17, 4.2.1.74
   (S)-Hydroxyoctanoyl-CoA ⇌ H2O + (2E)-Octenoyl-CoA  (cytosol)
   Genes: XP_002185363.1 or XP_002185042.1 or XP_002179641.1 or XP_002182878.1 or XP_002184394.1

8. Decanoyl-CoA:acetyl-CoA C-acyltransferase, EC 2.3.1.16
   Acetyl-CoA + Decanoyl-CoA ⇌ CoA + 3-Oxododecanoyl-CoA  (cytosol)
   Genes: XP_002180190.1 or XP_002180306.1 or XP_002180306.1

9. (S)-Hydroxyhexanoyl-CoA:NAD+ oxidoreductase, EC 1.1.1.211, 1.1.1.35
   NAD + (S)-Hydroxyhexanoyl-CoA ⇌ NADH + H+ + 3-Oxohexanoyl-CoA  (cytosol)
   Genes: XP_002179641.1 or XP_002184394.1

10. butanoyl-CoA:acetyl-CoA C-butanoyltransferase, EC 2.3.1.16, 2.3.1.9
   Acetyl-CoA + Butyryl-CoA ⇌ CoA + 3-Oxohexanoyl-CoA  (cytosol)
   Genes: XP_002180190.1 or XP_002180306.1 or XP_002180306.1 or XP_002185228.1

11. (S)-3-Hydroxytetradecanoyl-CoA hydro-lyase, EC 4.2.1.17, 4.2.1.74
   (S)-3-Hydroxytetradecanoyl-CoA ⇌ H2O + (2E)-Tetradecenoyl-CoA  (cytosol)
   Genes: XP_002185363.1 or XP_002185042.1 or XP_002179641.1 or XP_002182878.1 or XP_002184394.1

12. (S)-Hydroxyhexanoyl-CoA hydro-lyase, EC 4.2.1.-, 4.2.1.17, 4.2.1.74
   (S)-Hydroxyhexanoyl-CoA ⇌ H2O + (2E)-Hexenoyl-CoA  (cytosol)
   Genes: XP_002185363.1 or XP_002185042.1 or XP_002179641.1 or XP_002182878.1 or XP_002184394.1

13. Lauroyl-CoA:acetyl-CoA C-acyltransferase, EC 2.3.1.16
   Acetyl-CoA + Lauroyl-CoA ⇌ CoA + 3-Oxotetradecanoyl-CoA  (cytosol)
   Genes: XP_002180306.1 or XP_002180306.1

Genes: XP_002180190.1, XP_002180306.1, XP_002185363.1, XP_002185042.1, XP_002179641.1, XP_002182878.1, XP_002184394.1, XP_002185228.1

Subsystem: Fatty acid elongation